One subsystem of v4.1.2 (Halion1/dFBA-Y.lipo), a genome-scale metabolic model of Yarrowia lipolytica: 16 reactions and 64 genes.

- ADP [mitochondrion] + 3 H+ [cytoplasm] + phosphate [mitochondrion] -> ATP [mitochondrion] + 2 H+ [mitochondrion] + H2O [mitochondrion]. ATP synthase (EC 3.6.3.14), encoded by NP_075432 and NP_075433 and NP_075437 and YALI0F03179g and YALI0F02893g and YALI0D22022g and YALI0D12584g and YALI0D11814g and YALI0B06831g and YALI0F04774g and YALI0B03982g and YALI0D17490g and YALI0F20306g and YALI0E32164g. PMID 6223276, 10576729. Reaction included due to orthology and bidirectional BLAST with S. cerevisiae gene, added by getModelFromHomology, manual curated grRules
- ATP [cytoplasm] + H2O [cytoplasm] -> ADP [cytoplasm] + H+ [extracellular] + phosphate [cytoplasm]. ATPase, cytosolic (EC 3.6.1.5, 3.6.3.6), encoded by YALI0B22066g. PMID 10409709. Reaction included due to orthology and bidirectional BLAST with S. cerevisiae gene, added by getModelFromHomology, manual curated grRules
- farnesyl diphosphate + ferroheme b + H2O -> diphosphate + heme o in the mitochondrion. Heme O synthase (EC 2.5.1.-), encoded by YALI0F23727g. PMID 11788607. KEGG R07411. Reaction included due to orthology and bidirectional BLAST with S. cerevisiae gene, added by getModelFromHomology
- diphosphate + H2O -> H+ + 2 phosphate in the cytoplasm. inorganic diphosphatase (EC 3.6.1.1), encoded by YALI0C11803g or YALI0F13541g. PMID 8224193.
- diphosphate + H2O -> H+ + 2 phosphate in the mitochondrion. inorganic diphosphatase (EC 3.6.1.1), encoded by YALI0C11803g or YALI0F13541g. PMID 1648084. Reaction included due to bidirectional BLAST with S. cerevisiae gene, added by getModelFromHomology
- succinate + ubiquinone-6 <-> fumarate + ubiquinol-6 in the mitochondrion. succinate dehydrogenase (ubiquinone-6) (EC 1.3.5.1), encoded by YALI0A14784g and YALI0D11374g and YALI0E29667g and YALI0D23397g. PMID 9929002. Reaction included due to orthology and bidirectional BLAST with S. cerevisiae gene, added by getModelFromHomology, manual curated grRules
- ATP [cytoplasm] + H+ [cytoplasm] + H2O [cytoplasm] -> ADP [cytoplasm] + 2 H+ [Golgi] + phosphate [cytoplasm]. V-ATPase, Golgi (EC 3.1.-.-, 3.6.3.14), encoded by YALI0E27346g and YALI0A09900g and YALI0F24475g and YALI0D00583g and YALI0E16192g and YALI0F09405g and YALI0E11355g and YALI0A11143g and YALI0F16181g and YALI0E09933g and YALI0F15631g and YALI0E31471g and YALI0E08617g. PMID 11278748, 11836511.
- ATP [cytoplasm] + H+ [cytoplasm] + H2O [cytoplasm] -> ADP [cytoplasm] + 2 H+ [vacuole] + phosphate [cytoplasm]. V-ATPase, vacuole (EC 3.1.-.-, 3.6.3.14), encoded by YALI0E27346g and YALI0A09900g and YALI0F24475g and YALI0D00583g and YALI0E16192g and YALI0F09405g and YALI0E11355g and YALI0A11143g and YALI0F16181g and YALI0E09933g and YALI0F15631g and YALI0E31471g and YALI0E08617g. PMID 11278748, 11836511.
- 5 H+ [mitochondrion] + NADH [mitochondrion] + ubiquinone-6 [mitochondrion] -> 4 H+ [cytoplasm] + NAD [mitochondrion] + ubiquinol-6 [mitochondrion]. NADH dehydrogenase (complex I) (EC 1.6.5.3), no gene assigned. Manual curation from iYali4
- acetyl-CoA + ACP1 <-> acetyl-ACP + CoA in the mitochondrion. acetyl-CoA ACP transacylase, encoded by (YALI0F30679g and YALI0A19096g and YALI0C19624g and YALI0D14850g) or (YALI0D24629g and YALI0F29975g and YALI0E18590g). PMID 15387819. KEGG R01624. Reaction curated in iYali4.0
- acetyl-ACP + carboxyacetyl-ACP + H+ -> CO2 + ACP1 + acetoacetyl-ACP in the mitochondrion. B-ketoacyl-ACP synthase (acetoacetyl-ACP) (EC 2.3.1.41), encoded by (YALI0F30679g and YALI0D14850g) or (YALI0F30679g and YALI0D24629g). PMID 8412701. Reaction included due to orthology and bidirectional BLAST with S. cerevisiae gene, added by getModelFromHomology, manual curated grRules
- ACP1 + malonyl-CoA <-> carboxyacetyl-ACP + CoA in the mitochondrion. malonyl-CoA-ACP transacylase (EC 2.3.1.39), encoded by (YALI0F30679g and YALI0A19096g and YALI0C19624g and YALI0D14850g) or (YALI0D24629g and YALI0F29975g and YALI0E18590g). PMID 15387819. KEGG R01626. Reaction curated in iYali4.0
- carboxyacetyl-ACP + H+ + butanoyl-ACP -> CO2 + ACP1 + 3-oxo-hexanoyl-ACP in the mitochondrion. B-ketoacyl-ACP synthase (3-oxo-hexanoyl-ACP) (EC 2.3.1.41), encoded by (YALI0F30679g and YALI0D14850g) or (YALI0F30679g and YALI0D24629g). PMID 8412701. Reaction included due to orthology and bidirectional BLAST with S. cerevisiae gene, added by getModelFromHomology, manual curated grRules
- carboxyacetyl-ACP + H+ + hexanoyl-ACP -> CO2 + ACP1 + 3-oxo-octanoyl-ACP in the mitochondrion. B-ketoacyl-ACP synthase (3-oxo-octanoyl-ACP) (EC 2.3.1.41), encoded by (YALI0F30679g and YALI0D14850g) or (YALI0F30679g and YALI0D24629g). PMID 8412701. Reaction included due to orthology and bidirectional BLAST with S. cerevisiae gene, added by getModelFromHomology, manual curated grRules
- ferrocytochrome c [mitochondrion] + 1.266 H+ [mitochondrion] + 0.25 oxygen [mitochondrion] -> ferricytochrome c [mitochondrion] + 0.633 H+ [cytoplasm] + 0.5 H2O [mitochondrion]. ferrocytochrome-c:oxygen oxidoreductase (EC 1.9.3.1), encoded by YALI0D18568g and NP_075438 and NP_075434 and YALI0F04114g and YALI0E19723g and YALI0F03201g and YALI0E10144g and YALI0E16709g and YALI0F04103g and YALI0E12628g and YALI0D09273g and YALI0F03567g. PMID 21964735. KEGG R00081. Reaction included due to orthology and bidirectional BLAST with S. cerevisiae gene, added by getModelFromHomology, manual curated grRules
- 2 ferricytochrome c [mitochondrion] + 1.266 H+ [mitochondrion] + ubiquinol-6 [mitochondrion] -> 2 ferrocytochrome c [mitochondrion] + 2.532 H+ [cytoplasm] + ubiquinone-6 [mitochondrion]. ubiquinol:ferricytochrome c reductase (EC 1.10.2.2), encoded by NP_075443 and YALI0A14806g and YALI0E34037g and YALI0A02915g and YALI0F24673g and YALI0B01540g and YALI0C12210g and YALI0F01771g and YALI0A17468g and YALI0F08613g and YALI0D09273g. Reaction included due to orthology and bidirectional BLAST with S. cerevisiae gene, added by getModelFromHomology, manual curated grRules

Genes: YALI0F30679g, YALI0A19096g, YALI0C19624g, YALI0D14850g, YALI0D24629g, YALI0F29975g, YALI0E18590g, NP_075432, NP_075433, NP_075437, YALI0F03179g, YALI0F02893g, YALI0D22022g, YALI0D12584g, YALI0D11814g, YALI0B06831g, YALI0F04774g, YALI0B03982g, YALI0D17490g, YALI0F20306g, YALI0E32164g, YALI0B22066g, YALI0D18568g, NP_075438, NP_075434, YALI0F04114g, YALI0E19723g, YALI0F03201g, YALI0E10144g, YALI0E16709g, YALI0F04103g, YALI0E12628g, YALI0D09273g, YALI0F03567g, NP_075443, YALI0A14806g, YALI0E34037g, YALI0A02915g, YALI0F24673g, YALI0B01540g, YALI0C12210g, YALI0F01771g, YALI0A17468g, YALI0F08613g, YALI0F23727g, YALI0C11803g, YALI0F13541g, YALI0A14784g, YALI0D11374g, YALI0E29667g, YALI0D23397g, YALI0E27346g, YALI0A09900g, YALI0F24475g, YALI0D00583g, YALI0E16192g, YALI0F09405g, YALI0E11355g, YALI0A11143g, YALI0F16181g, YALI0E09933g, YALI0F15631g, YALI0E31471g, YALI0E08617g

Subsystem: Oxidative phosphorylation